HeriocheirGB1 (maureencarey/paradigm): Reactions with no subsystem
Organism: an organism or community that the file does not name
27 reactions and 11 genes.

- H2O + Diphosphate -> 2 Phosphate in the cytosol. Inorganic pyrophosphatase, encoded by HERIO_2105-t39_1-p1.
- Glycine + H+ + Succinyl-CoA -> 5-Amino-4-oxopentanoate + CO2 + CoA in the cytosol. 5 aminolevulinate synthase, encoded by HERIO_2361-t39_1-p1.
- Periplasmic lipid A binding protein + 1' Phosphoethanolamin lipidIVa -> 1' Phosphoethanolamin lipidIVa in the extracellular space. Phosphoethanolamine lipid IVa transport via vector periplasm to extracellular, encoded by HERIO_1325-t39_1-p1.
- ATP + GDP + H+ -> ADP + GTP in the cytosol. ATP:GDP phosphotransferase, mitochondria, encoded by HERIO_1677-t39_1-p1.
- ATP + DGDP + H+ -> ADP + DGTP in the cytosol. ATP:dGDP phosphotransferase, mitochondria, encoded by HERIO_1677-t39_1-p1.
- H2O + Two disacharide linked murein units, tripeptide crosslinked tripeptide (A2pm->A2pm) (middle of chain) -> Two linked disacharide tripeptide murein units (uncrosslinked, middle of chain) in the extracellular space. Murein L,D-endopeptidase (murein3px3p) (periplasm), encoded by HERIO_1218-t39_1-p1.
- H2O + Two disacharide linked murein units, pentapeptide corsslinked tripeptide (A2pm->A2pm) (middle of chain) -> Two linked disacharide pentapeptide and tripeptide murein units (uncrosslinked, middle of chain) in the extracellular space. Murein L,D-endopeptidase (murein5px3p) (periplasm), encoded by HERIO_1218-t39_1-p1.
- GDP-D-mannose + alpha D mannosyl 2 beta D mannosyl diacetylchitobiosyldiphosphodolichol -> GDP + H+ + alpha D mannosyl 3 beta D mannosyl diacetylchitodiphosphodolichol in the cytosol. Glycolipid 1 2 alpha D mannosyltransferase  Golgi apparatus, encoded by HERIO_1174-t39_1-p1.
- GDP-D-mannose + alpha D mannosyl 3 beta D mannosyl diacetylchitodiphosphodolichol -> GDP + H+ + alpha D Mannosyl 4 beta D mannosyl diacetylchitobiosyldiphosphodolichol in the cytosol. Glycolipid 1 2 alpha D mannosyltransferase  Golgi apparatus, encoded by HERIO_1174-t39_1-p1.
- Dihydroxyacetone phosphate + Hydrogen peroxide -> Glycerol 3-phosphate + O2 in the cytosol. Glycerol-3-phosphate oxidase, encoded by HERIO_2687-t39_1-p1.
- 0.01 CDPdiacylglycerol yeast specific + Glycerol 3-phosphate -> CMP + H+ + 0.01 Phosphatidylglycerophosphate yeast specific in the cytosol. CDP diacylglycerol  serine O phosphatidyltransferae  yeast specific  mitochondrial, encoded by HERIO_1387-t39_1-p1.
- Oxidized ferredoxin + Glycolate -> Reduced ferredoxin + Glyoxylate in the cytosol. Glycolate dehydrogenase, encoded by HERIO_117-t39_1-p1.
- Acetyl-CoA + Glycine -> L-2-Amino-3-oxobutanoate + CoA + H+ in the cytosol. Acetyl-CoA:glycine C-acetyltransferase, encoded by HERIO_760-t39_1-p1.
- H2O + Ubiquinone 6 + Spermidine -> 1 3 Diaminopropane + 4-Aminobutanal + Ubiquinol 6 in the cytosol. Deoxyhypusine synthase  cytosolicmitochondrial, encoded by HERIO_2451-t39_1-p1.
- Heme O C49H56FeN4O5 + NADH + O2 -> H2O + Heme A C49H55FeN4O6 + NAD+ in the cytosol. Heme O monooxygenase  mitochondrial, encoded by HERIO_117-t39_1-p1.
- H2O + Diphosphate -> 2 Phosphate in the cytosol. Inorganic diphosphatase, encoded by HERIO_2105-t39_1-p1.
- 0.1364 L-Alanine + 0.1349 L-Arginine + 0.6245 L-Asparagine + 0.2994 L-Aspartate + 60.01 ATP + 0.0674 L-Cysteine + 0.1353 L-Glutamine + 0.3505 L-Glutamate + 0.1827 Glycine + 0.1063 L-Histidine + 0.3566 L-Isoleucine + 0.3405 L-Leucine + 0.5124 L-Lysine + 0.1019 L-Methionine + 0.1823 L-Phenylalanine + 0.1085 L-Proline + 0.3055 L-Serine + 0.2045 L-Threonine + 0.02095 L-Tryptophan + 0.1379 L-Tyrosine + 0.203 L-Valine -> 59.81 ADP + biomass + 59.81 H+ + 59.806 Phosphate in the cytosol. generic_biomass, no gene assigned.
- 0.1364 L-Alanyl-tRNA(Ala) + 0.1349 L-Arginyl-tRNA(Arg) + 0.6245 L-Asparaginyl-tRNA(Asn) + 0.2994 L-Aspartyl-tRNA(Asp) + 0.0674 L-Cysteinyl-tRNA(Cys) + 0.1 N Formylmethionyl tRNA + 0.1353 L-Glutaminyl-tRNA(Gln) + 0.3505 L-Glutamyl-tRNA(Glu) + 0.1827 Glycyl-tRNA(Gly) + 0.1063 L-Histidyl-tRNA(His) + 0.3566 L-Isoleucyl-tRNA(Ile) + 0.3405 L-Leucyl-tRNA(Leu) + 0.5124 L-Lysine-tRNA (Lys) + 0.1019 L-Methionyl-tRNA (Met) + 0.1823 L-Phenylalanyl-tRNA(Phe) + 0.1085 L-Prolyl-tRNA(Pro) + 0.3055 L-Seryl-tRNA(Ser) + 0.2045 L-Threonyl-tRNA(Thr) + 0.02095 L-Tryptophanyl-tRNA(Trp) + 0.1379 L-Tyrosyl-tRNA(Tyr) + 0.203 L-Valyl-tRNA(Val) -> protein in the cytosol. protein aggregate reaction for biomass, no gene assigned.
- 1 2 Diacyl sn glycerol ditetradecanoyl n C140 -> diacyl - phosphatidylglycerol (total) in the cytosol. dgl_prod3, no gene assigned.
- 0.2 acyl - phosphatidylglycerol (total) + 4 diacyl - phosphatidylglycerol (total) + 35 Phosphatidylcholine (total) + 18 Phosphatidylethanolamine (total) + 1.5 Phosphatidylglycerol (total) + 4.25 Phosphatidylinositol (total) + 0.519 holesterol + 14 Sphingomyelin (generic) + 1.5 triacylglycerols (total) -> lipid in the cytosol. lipid aggregate reaction for biomass, no gene assigned.
- 1 2 Diacyl sn glycerol dihexadec 9 enoyl n C161 -> diacyl - phosphatidylglycerol (total) in the cytosol. dgl_prod6, no gene assigned.
- diacylglycerols (total) -> diacyl - phosphatidylglycerol (total) in the cytosol. dgl_prod1, no gene assigned.
- 1 2 Diacyl sn glycerol dioctadecanoyl n C180 -> diacyl - phosphatidylglycerol (total) in the cytosol. dgl_prod7, no gene assigned.
- 1 2 Diacyl sn glycerol ditetradec 7 enoyl n C141 -> diacyl - phosphatidylglycerol (total) in the cytosol. dgl_prod4, no gene assigned.
- 1 2 Diacyl sn glycerol didodecanoyl n C120 -> diacyl - phosphatidylglycerol (total) in the cytosol. dgl_prod2, no gene assigned.
- 1 2 Diacyl sn glycerol dihexadecanoyl n C160 -> diacyl - phosphatidylglycerol (total) in the cytosol. dgl_prod5, no gene assigned.
- 1 2 Diacyl sn glycerol dioctadec 11 enoyl n C181 -> diacyl - phosphatidylglycerol (total) in the cytosol. dgl_prod8, no gene assigned.